Muricauda_eckloniae (AuReMe/HoloInteract): aliphatic glucosinolate biosynthesis, side chain elongation cycle
Organism: an organism or community that the file does not name
5 reactions.
The model file names no subsystems; reactions are grouped by the subsystem or pathway that their identifiers have in BiGG, VMH, KEGG or MetaCyc, so a group may be only a fragment of its pathway.

- 3-carboxy-6-(methylsulfanyl)-2-oxohexanoate + H+ -> 6-(methylsulfanyl)-2-oxohexanoate + CO2 in the cytosol. RXN-18209, no gene assigned.
- 3-carboxy-7-(methylsulfanyl)-2-oxoheptanoate + H+ -> 7-(methylsulfanyl)-2-oxoheptanoate + CO2 in the cytosol. RXN-18207, no gene assigned.
- 3-carboxy-8-(methylsulfanyl)-2-oxooctanoate + H+ -> 8-(methylsulfanyl)-2-oxooctanoate + CO2 in the cytosol. RXN-18205, no gene assigned.
- 3-carboxy-9-(methylsulfanyl)-2-oxononanoate + H+ -> 9-(methylsulfanyl)-2-oxononanoate + CO2 in the cytosol. RXN-18203, no gene assigned.
- 3-carboxy-10-(methylsulfanyl)-2-oxodecanoate + H+ -> 10-(methylsulfanyl)-2-oxodecanoate + CO2 in the cytosol. RXN-18201, no gene assigned.